One subsystem of SRR9206471.asm1 (Gibbons-Lab/2021_microbiome_course_data), a genome-scale metabolic model of an organism or community that the file does not name: 8 reactions and 9 genes.
The model file names no subsystems; reactions are grouped by the subsystem or pathway that their identifiers have in BiGG, VMH, KEGG or MetaCyc, so a group may be only a fragment of its pathway.

1. 2 Methylprop 2 enoyl CoA  2 Methylbut 2 enoyl CoA, EC 4.2.1.17
   Trans-2-Methylbut-2-enoyl-CoA + H2O → (S)-3-Hydroxy-2-methylbutyryl-CoA  (cytosol)
   Genes: k141_41_11

2. 3 hydroxyacyl CoA dehydrogenase  2 Methylacetoacetyl CoA, EC 1.1.1.178, 1.1.1.35
   (S)-3-Hydroxy-2-methylbutyryl-CoA + Nicotinamide adenine dinucleotide ⇌ 2-Methyl-3-acetoacetyl-CoA + H+ + Nicotinamide adenine dinucleotide - reduced  (cytosol)
   Genes: k141_121_27

3. 2-Methylacetyl-CoA thiolase, EC 2.3.1.16, 2.3.1.9
   2-Methyl-3-acetoacetyl-CoA + Coenzyme A → Acetyl-CoA + Propanoyl-CoA  (cytosol)

4. Methylcrotonoyl-CoA carboxylase, EC 6.4.1.4
   3-Methylbut-2-enoyl-CoA + ATP + Bicarbonate → 3-Methylglutaconyl-CoA + ADP + H+ + Phosphate  (cytosol)
   Genes: (k141_108_75 and k141_27_27) or (k141_27_25 and k141_27_27)

5. Methylglutaconyl-CoA hydratase, EC 4.2.1.18
   3-Methylglutaconyl-CoA + H2O ⇌ Hydroxymethylglutaryl CoA  (cytosol)

6. 2-oxoisovalerate dehydrogenase (acylating; 4-methyl-2-oxopentaoate), EC 1.2.1.25
   4-Methyl-2-oxopentanoate + Coenzyme A + Nicotinamide adenine dinucleotide ⇌ CO2 + Isovaleryl-CoA + Nicotinamide adenine dinucleotide - reduced  (cytosol)
   Genes: k141_41_21 or k141_72_25 or k141_77_28 or (k141_41_21 and k141_72_25) or (k141_41_21 and k141_8_75)

7. 2-oxoisovalerate dehydrogenase (acylating; 3-methyl-2-oxobutanoate), EC 1.2.1.25
   3-Methyl-2-oxobutanoate + Coenzyme A + Nicotinamide adenine dinucleotide → CO2 + Isobutyryl-CoA + Nicotinamide adenine dinucleotide - reduced  (cytosol)
   Genes: k141_41_21 or k141_72_25 or k141_77_28 or (k141_41_21 and k141_72_25) or (k141_41_21 and k141_8_75)

8. 2-oxoisovalerate dehydrogenase (acylating; 3-methyl-2-oxopentanoate), EC 1.2.1.25
   (S)-3-Methyl-2-oxopentanoate + Coenzyme A + Nicotinamide adenine dinucleotide → 2-Methylbutanoyl-CoA + CO2 + Nicotinamide adenine dinucleotide - reduced  (cytosol)
   Genes: k141_41_21 or k141_72_25 or k141_77_28 or (k141_41_21 and k141_72_25) or (k141_41_21 and k141_8_75)

Genes: k141_41_11, k141_121_27, k141_108_75, k141_27_27, k141_27_25, k141_41_21, k141_72_25, k141_77_28, k141_8_75

Subsystem: Valine, leucine and isoleucine degradation